Arginine and proline metabolism in Dorea sp. CAG:317 (metagenomic species pangenome msp_0232)
Subsystem of Gut microbiome atlas model msp_0232, a genome-scale metabolic model of Dorea sp. CAG:317 (metagenomic species pangenome msp_0232). It holds 25 reactions.
The model file names no subsystems; reactions are grouped by the subsystem or pathway that their identifiers have in BiGG, VMH, KEGG or MetaCyc, so a group may be only a fragment of its pathway.

reaction | equation | compartment | EC | gene rule | PMID
L-Arginine carboxy-lyase | L-Arginine + H+ -> CO2 + Agmatine | cytosol | 4.1.1.19 | - | -
Agmatine iminohydrolase | H2O + Agmatine -> NH3 + N-Carbamoylputrescine | cytosol | 3.5.3.12 | - | -
N-Carbamoylputrescine amidohydrolase | H2O + 2 H+ + N-Carbamoylputrescine -> CO2 + NH3 + Putrescine | cytosol | 3.5.1.53 | - | -
Acetyl-CoA:alkane-alpha,omega-diamine N-acetyltransferase | Acetyl-CoA + Putrescine -> CoA + H+ + N-Acetylputrescine | cytosol | 2.3.1.57 | - | -
putrescine:2-oxoglutarate aminotransferase | 2-Oxoglutarate + Putrescine <-> L-Glutamate + 4-Aminobutanal | cytosol | 2.6.1.29, 2.6.1.82 | - | -
Acetyl-CoA:L-glutamate N-acetyltransferase | Acetyl-CoA + L-Glutamate -> CoA + H+ + N-Acetyl-L-glutamate | cytosol | 2.3.1.1 | - | -
N2-Acetyl-L-ornithine:L-glutamate N-acetyltransferase | L-Glutamate + N-Acetylornithine <-> Ornithine + N-Acetyl-L-glutamate | cytosol | 2.3.1.35 | - | -
L-Ornithine carboxy-lyase | Ornithine + H+ -> CO2 + Putrescine | cytosol | 4.1.1.17 | - | -
L-Ornithine ammonia-lyase(cyclizing) | Ornithine -> NH3 + H+ + L-Proline | cytosol | 4.3.1.12 | - | -
L-Proline:NAD+ 5-oxidoreductase | NAD + L-Proline <-> NADH + H+ + 1-Pyrroline-5-carboxylate | cytosol | 1.5.1.2 | - | -
L-Proline:NADP+ 5-oxidoreductase | NADP + L-Proline <-> NADPH + H+ + 1-Pyrroline-5-carboxylate | cytosol | 1.5.1.2 | - | -
L-Proline racemase | L-Proline <-> D-Proline | cytosol | 5.1.1.4 | - | -
5-Aminopentanoate:lipoate oxidoreductase (cyclizing) | H+ + D-Proline + Dihydrolipoate -> 5-Aminopentanoate + Lipoate | cytosol | 1.4.1.12, 1.21.4.1 | - | -
Carbamoyl-phosphate:L-ornithine carbamoyltransferase | Ornithine + Carbamoylphosphate -> Phosphate + 2 H+ + Citrulline | cytosol | 2.1.3.3 | - | -
ATP:N-acetyl-L-glutamate 5-phosphotransferase | ATP + H+ + N-Acetyl-L-glutamate <-> ADP + n-acetylglutamyl-phosphate | cytosol | 2.7.2.8 | - | -
N-Acetyl-L-glutamate-5-semialdehyde:NADP+ 5-oxidoreductase | NADP + Phosphate + 2-Acetamido-5-oxopentanoate <-> NADPH + n-acetylglutamyl-phosphate | cytosol | 1.2.1.38 | - | -
N2-Acetyl-L-ornithine:2-oxoglutarate aminotransferase | 2-Oxoglutarate + N-Acetylornithine <-> L-Glutamate + 2-Acetamido-5-oxopentanoate | cytosol | 2.6.1.11 | - | -
4-Aminobutyraldehyde:NAD+ oxidoreductase | H2O + NADP + 4-Aminobutanal -> NADPH + 2 H+ + GABA | cytosol | 1.2.1.3 | - | -
4-aminobutanal:NAD+ 1-oxidoreductase | H2O + NAD + 4-Aminobutanal -> NADH + 2 H+ + GABA | cytosol | 1.2.1.19, 1.2.1.3 | - | -
Creatinine amidohydrolase | H2O + Creatinine -> Creatine | cytosol | 3.5.2.10 | - | -
trans-4-Hydroxy-L-proline:NAD+ 5-oxidoreductase | NAD + trans-4-Hydroxy-L-proline <-> NADH + H+ + 3-Hydroxy-L-1-pyrroline-5-carboxylate | cytosol | 1.5.1.2, 1.5.1.12 | - | -
trans-4-Hydroxy-L-proline:NADP+ 5-oxidoreductase | NADP + trans-4-Hydroxy-L-proline <-> NADPH + H+ + 3-Hydroxy-L-1-pyrroline-5-carboxylate | cytosol | 1.5.1.2, 1.5.1.12 | - | -
trans-L-3-Hydroxyproline hydro-lyase | trans-L-3-Hydroxyproline -> H2O + 1-Pyrroline-2-carboxylate | cytosol | 4.2.1.77 | - | -
N4-Acetylaminobutanal:NAD+ oxidoreductase | H2O + NAD + N4-Acetylaminobutanal -> NADH + 2 H+ + 4-Acetamidobutanoate | cytosol | 1.2.1.3 | - | -
D-Aspartate:2-oxoglutarate aminotransferase | D-Aspartate + 4-Hydroxy-2-oxoglutarate <-> Oxaloacetate + 4-Hydroxy-L-glutamate | cytosol | 2.6.1.21 | - | -